One subsystem of Lactobacillus ceti DSM 22408 (Tjmoutinho/Lactobacillus), a genome-scale metabolic model of Ligilactobacillus ceti DSM 22408: 6 reactions and 5 genes.
The model file names no subsystems; reactions are grouped by the subsystem or pathway that their identifiers have in BiGG, VMH, KEGG or MetaCyc, so a group may be only a fragment of its pathway.

- H2O + 5-Methylthioadenosine <-> Adenine + 5-Methylthio-D-ribose in the cytosol. Methylthioadenosine methylthioribohydrolase (EC 3.2.2.16, 3.2.2.9), encoded by 1122146_._3_._peg_._654 and 1122146_._3_._peg_._654.
- H2O + S-Adenosyl-homocysteine <-> Adenine + S-Ribosylhomocysteine in the cytosol. S-Adenosyl-L-homocysteine homocysteinylribohydrolase (EC 3.2.2.9), encoded by 1122146_._3_._peg_._654 and 1122146_._3_._peg_._654.
- H2S + O-Acetyl-L-serine -> Acetate + L-Cysteine in the cytosol. O3-acetyl-L-serine:hydrogen-sulfide 2-amino-2-carboxyethyltransferase (EC 2.5.1.47, 2.5.1.65), encoded by 1122146_._3_._peg_._498.
- H2O + ATP + L-Methionine -> Phosphate + PPi + S-Adenosyl-L-methionine + H+ in the cytosol. ATP:L-methionine S-adenosyltransferase (EC 2.5.1.6), encoded by 1122146_._3_._peg_._193.
- NAD + 3-Mercaptolactate <-> NADH + H+ + Mercaptopyruvate in the cytosol. 3-Mercaptolactate:NAD+ oxidoreductase (EC 1.1.1.27), encoded by 1122146_._3_._peg_._4.
- Succinyl-CoA + L-Homoserine -> CoA + O-Succinyl-L-homoserine in the cytosol. Succinyl-CoA:L-homoserine O-succinyltransferase (EC 2.3.1.46), encoded by 1122146_._3_._peg_._497.

Subsystem: Cysteine and methionine metabolism